1305849.3 (emmamglass/PATHGENN): Glutathione metabolism
Organism: Enterococcus faecium Aus0085
8 reactions and 7 genes.
The model file names no subsystems; reactions are grouped by the subsystem or pathway that their identifiers have in BiGG, VMH, KEGG or MetaCyc, so a group may be only a fragment of its pathway.
Gene identifiers with a prefix, such as hpaz:K756_11830, appear to be sequence matches in KEGG and can belong to other species.

- R-S-Glutathione + H2O ⇌ R-S-Cysteinylglycine + L-Glutamate in the cytosol. (5-Glutamyl)-peptide:amino-acid 5-glutamyltransferase (EC 2.3.2.2), encoded by hpaz:K756_11830.
- H2O + GSH ⇌ L-Glutamate + Cys-Gly in the cytosol. Glutathione Gamma-Glutamylaminopeptidase (EC 2.3.2.2, 3.4.19.13), encoded by hpaz:K756_11830.
- ATP + L-Glutamate + L-Cysteine → gamma-Glutamylcysteine + ADP + Phosphate + H+ in the cytosol. Gamma-Glutamylcysteine Synthetase (EC 6.3.2.2), encoded by efc:EFAU004_00143.
- L-Amino acid + GSH ⇌ (5-L-Glutamyl)-L-amino acid + Cys-Gly in the cytosol. Glutathione:L-Amino-Acid 5-Glutamyltransferase (EC 2.3.2.2), encoded by hpaz:K756_11830.
- H2O + Cys-Gly ⇌ Glycine + L-Cysteine in the cytosol. L-cysteinylglycine dipeptidase (EC 3.4.11.1, 3.4.11.2, 3.4.11.23), encoded by tav:G4V39_07670.
- H2O + R-S-Cysteinylglycine ⇌ R-S-Alanine + Glycine in the cytosol. Cytosol Aminopeptidase (EC 3.4.11.1, 3.4.11.2, 3.4.11.23), encoded by tav:G4V39_07670.
- H2O2 + 2 GSH → 2 H2O + Oxidized glutathione in the cytosol. GLUTATHIONE PEROXIDASE 6 (EC 1.11.1.9), encoded by efc:EFAU004_00461.
- NADPH + H+ + Oxidized glutathione ⇌ NADP + 2 GSH in the cytosol. Glutathione Reductase (Nadph) (EC 1.6.4.2, 1.8.1.7), encoded by efc:EFAU004_01155 or efc:EFAU004_02846 or llm:llmg_2331.

Genes: hpaz:K756_11830, efc:EFAU004_00461, efc:EFAU004_01155, efc:EFAU004_02846, llm:llmg_2331, efc:EFAU004_00143, tav:G4V39_07670